iFap484 (SophiaSantos/DesignOptimizationMicrobialCommunities): Pentose phosphate pathway
Organism: an organism or community that the file does not name
6 reactions.
The model file names no subsystems; reactions are grouped by the subsystem or pathway that their identifiers have in BiGG, VMH, KEGG or MetaCyc, so a group may be only a fragment of its pathway.

1. Ribose-5-phosphate isomerase, EC 5.3.1.6
   alpha-D-Ribose 5-phosphate_C5H11O8P ⇌ D-Ribulose 5-phosphate  (cytosol)

2. Ribulose 5-phosphate 3-epimerase, EC 5.1.3.1
   D-Ribulose 5-phosphate ⇌ D-Xylulose 5-phosphate  (cytosol)

3. Transketolase, EC 2.2.1.1
   D-Xylulose 5-phosphate + D-Erythrose 4-phosphate ⇌ D-Fructose 6-phosphate_C6H13O9P + Glyceraldehyde 3-phosphate  (cytosol)

4. Transaldolase, EC 2.2.1.2
   Sedoheptulose 7-phosphate + Glyceraldehyde 3-phosphate ⇌ D-Fructose 6-phosphate_C6H13O9P + D-Erythrose 4-phosphate  (cytosol)

5. Transketolase, EC 2.2.1.1
   alpha-D-Ribose 5-phosphate_C5H11O8P + D-Xylulose 5-phosphate ⇌ Sedoheptulose 7-phosphate + Glyceraldehyde 3-phosphate  (cytosol)

6. 2-dehydro-3-deoxy-phosphogluconate aldolase, EC 4.1.2.14, 4.1.2.55
   2-Dehydro-3-deoxy-D-gluconate 6-phosphate → Pyruvate + Glyceraldehyde 3-phosphate  (cytosol)